One subsystem of SRR9205995.asm1 (Gibbons-Lab/2021_microbiome_course_data), a genome-scale metabolic model of an organism or community that the file does not name: 17 reactions and 17 genes.
The model file names no subsystems; reactions are grouped by the subsystem or pathway that their identifiers have in BiGG, VMH, KEGG or MetaCyc, so a group may be only a fragment of its pathway.

1. 3-sulfino-alanine transaminase (irreversible), EC 2.6.1.1
   3-Sulfino-L-alanine + 2-Oxoglutarate + H+ <-> 3-Sulfinopyruvate + L-Glutamate  (cytosol)
   Genes: k141_35_7 or k141_38_135

2. Alanyl aminopeptidase (cys-gly), EC 3.4.11.1, 3.4.11.2, 3.4.11.23, 3.4.13.-, 3.4.13.18
   Cys Gly + H2O -> L-Cysteine + Glycine  (cytosol)
   Genes: k141_8_45

3. Cysteine Desulfhydrase, EC 4.4.1.1, 4.4.1.28, 4.4.1.8
   L-Cysteine + H2O -> Hydrogen sulfide + Ammonium + Pyruvate  (cytosol)
   Genes: k141_50_209 or k141_50_22 or k141_50_224 or k141_9_222

4. Cysteine synthase, EC 2.5.1.47, 2.5.1.65
   O-Acetyl-L-serine + Hydrogen sulfide -> Acetate + L-Cysteine + H+  (cytosol)
   Genes: k141_30_75 or k141_50_224 or k141_50_225

5. Cysteine desulfurase
   L-Cysteine <-> L-Alanine + Sulfur  (cytosol)
   Genes: k141_33_123

6. Cysteine transaminase, EC 2.6.1.1, 2.6.1.3
   2-Oxoglutarate + L-Cysteine -> L-Glutamate + Mercaptopyruvate  (cytosol)
   Genes: k141_35_7 or k141_38_135

7. 3-mercaptopyruvate sulfurtransferase, EC 2.8.1.2
   Hydrogen cyanide + Mercaptopyruvate -> H+ + Pyruvate + Thiocyanate  (cytosol)

8. Cysteine synthase, EC 2.5.1.47, 2.5.1.65
   O-Acetyl-L-serine + Hydrogen sulfide -> Acetate + L-Cysteine + H+  (cytosol)
   Genes: k141_50_225

9. ASPA2
   3-Sulfino-L-alanine + 2-Oxoglutarate + H+ -> 3-Sulfinopyruvate + L-Glutamate  (cytosol)
   Genes: k141_38_135

10. Sulfate adenyltransferase, EC 2.7.7.4
   ATP + GTP + H2O + Sulfate -> Adenosine 5'-phosphosulfate + GDP + Phosphate + Diphosphate  (cytosol)
   Genes: k141_30_77 and k141_30_78

11. Adenylyl-sulfate kinase, EC 2.7.1.25
   Adenosine 5'-phosphosulfate + ATP -> ADP + H+ + 3'-Phosphoadenylyl sulfate  (cytosol)
   Genes: k141_30_78 or (k141_30_77 and k141_30_78)

12. Phosphoadenylyl-sulfate reductase (thioredoxin), EC 1.8.4.8
   3'-Phosphoadenylyl sulfate + Reduced thioredoxin -> 2 H+ + Adenosine 3',5'-bisphosphate + Sulfite + Oxidized thioredoxin  (cytosol)
   Genes: k141_30_76 or k141_9_120 or (k141_30_76 and k141_9_120)

13. Sulfite reductase (NADPH2), EC 1.8.1.2
   5 H+ + 3 NADPH + Sulfite -> 3 H2O + Hydrogen sulfide + 3 NADP+  (cytosol)
   Genes: k141_30_82 or k141_9_37 or (k141_30_82 and k141_9_37)

14. Serine O-acetyltransferase, EC 2.3.1.30
   Acetyl-CoA + L-Serine <-> O-Acetyl-L-serine + CoA  (cytosol)
   Genes: k141_33_65

15. Cysteine synthase  Thiosulfate, EC 2.5.1.47, 2.5.1.49, 4.2.99.8
   O-Acetyl-L-serine + Reduced thioredoxin + Thiosulfate -> Acetate + L-Cysteine + H+ + Sulfite + Oxidized thioredoxin  (cytosol)
   Genes: k141_50_224 or k141_50_225

16. O-acetyl-L-serine sulfhydrylase, EC 2.5.1.47
   O-Acetyl-L-serine + Thiosulfate -> Acetate + S-Sulfo-L-cysteine  (cytosol)
   Genes: k141_50_225 or k141_9_222

17. S-sulfo-L-cysteine sulfite lyase
   2 Reduced glutathione + S-Sulfo-L-cysteine -> L-Cysteine + Oxidized glutathione + H+ + Sulfite  (cytosol)

Genes: k141_35_7, k141_38_135, k141_30_78, k141_30_77, k141_50_224, k141_50_225, k141_8_45, k141_50_209, k141_50_22, k141_9_222, k141_33_123, k141_30_75, k141_30_76, k141_9_120, k141_33_65, k141_30_82, k141_9_37

Subsystem: Cysteine Metabolism